De Novo Triacylglycerol Biosynthesis TG(i-24:0/21:0/a-25:0) (SMP0149637)

Organism: Mus musculus
Category: Metabolite Pathway / Metabolic

Summary:
A triglyceride (TG, triacylglycerol, TAG, or triacylglyceride) is an ester derived from glycerol and three fatty acids. Triglycerides are the main constituents of body fat in humans and other animals, as well as vegetable fat. They are also present in the blood to enable the bidirectional transference of adipose fat and blood glucose from the liver, and are a major component of human skin oils. (Wikipedia) De novo biosynthesis of triglycerides is also known as the phosphatidic acid pathway, and it is mainly associated with the liver and adipose tissue. All membrane-localized enzymes are coloured dark green in the image. First, dihydroxyacetone phosphate (or glycerone phosphate) from glycolysis is used by the cytosolic enzyme glycerol-3-phosphate dehydrogenase [NAD(+)] to synthesize sn-glycerol 3-phosphate. Second, the mitochondrial outer membrane enzyme glycerol-3-phosphate acyltransferase esterifies an acyl-group to the sn-1 position of sn-glycerol 3-phosphate to form 1-acyl-sn-glycerol 3-phosphate (lysophosphatidic acid or LPA). The next three steps are localized to the endoplasmic reticulum membrane. The enzyme 1-acyl-sn-glycerol-3-phosphate acyltransferase converts LPA into phosphatidic acid (1,2-diacyl-sn-glycerol 3-phosphate) by esterifying an acyl-group to the sn-2 position of the glycerol backbone. Next, magnesium-dependent phosphatidate phosphatase catalyzes the conversion of phosphatidic acid into diacylglycerol. Last, the enzyme diacylglycerol O-acyltransferase synthesizes triacylglycerol from diacylglycerol and a fatty acyl-CoA.

Proteins:
Glycerol-3-phosphate dehydrogenase [NAD(+)], cytoplasmic (Gpd1, P13707)

Metabolites:
Anteisopentacosanoyl-CoA; Coenzyme A; DG(i-24:0/21:0/0:0); Dihydroxyacetone phosphate; Glycerol 3-phosphate; Heneicosanoyl-CoA; Hydrogen Ion; Isotetracosanoyl-CoA; LysoPA(i-24:0/0:0); NAD; NADH; PA(i-24:0/21:0); Phosphate; TG(i-24:0/21:0/a-25:0); Water

Reactions among these elements:
1. Dihydroxyacetone phosphate + NADH => Glycerol 3-phosphate + NAD; enzyme: Glycerol-3-phosphate dehydrogenase [NAD(+)], cytoplasmic (Gpd1)
2. Isotetracosanoyl-CoA + Glycerol 3-phosphate => Coenzyme A + LysoPA(i-24:0/0:0); enzyme: Glycerol-3-phosphate acyltransferase (Gpam)
3. LysoPA(i-24:0/0:0) + Heneicosanoyl-CoA => Coenzyme A + PA(i-24:0/21:0); enzyme: 1-Acyl-sn-glycerol-3-phosphate acyltransferase
4. PA(i-24:0/21:0) + Water => DG(i-24:0/21:0/0:0) + Phosphate; enzyme: Phosphatidate phosphatase
5. DG(i-24:0/21:0/0:0) + Anteisopentacosanoyl-CoA => TG(i-24:0/21:0/a-25:0) + Coenzyme A; enzyme: Diacylglycerol O-acyltransferase

References:
PMID 3027100, PMID 3755721, PMID 3015943, PMID 1721057, PMID 16682971, PMID 16141072, PMID 9299423, PMID 14656967, PMID 15367102, PMID 11792863, PMID 11138012, PMID 9789033